One subsystem of KBase model GCF_000619905.2, a genome-scale metabolic model of Nitrosospira briensis C-128: 8 reactions and 7 genes.
The model file names no subsystems; reactions are grouped by the subsystem or pathway that their identifiers have in BiGG, VMH, KEGG or MetaCyc, so a group may be only a fragment of its pathway.

1. rxn03012, EC 3.5.99.-
   L-2-Amino-6-oxopimelate => H2O + H+ + tetrahydrodipicolinate  (cytosol)

2. Succinyl-CoA:2,3,4,5-tetrahydropyridine-2,6-dicarboxylate N-succinyltransferase, EC 2.3.1.117
   CoA + N-Succinyl-L-2-amino-6-oxopimelate => H2O + Succinyl-CoA + tetrahydrodipicolinate  (cytosol)
   Genes: F822_RS13075

3. N-Succinyl-LL-2,6-diaminoheptanedioate amidohydrolase, EC 3.5.1.18
   H2O + N-Succinyl-L-2,6-diaminopimelate <=> Succinate + LL-2,6-Diaminopimelate  (cytosol)
   Genes: F822_RS13070

4. LL-2,6-Diaminoheptanedioate 2-epimerase, EC 5.1.1.7
   LL-2,6-Diaminopimelate <=> meso-2,6-Diaminopimelate  (cytosol)
   Genes: F822_RS06705

5. UDP-N-acetylmuramoyl-L-alanyl-D-glutamate:(L)-meso-2,6-diaminoheptanedioate gamma-ligase (ADP-forming), EC 6.3.2.13
   ATP + meso-2,6-Diaminopimelate + UDP-N-acetylmuramoyl-L-alanyl-D-glutamate => ADP + Phosphate + H+ + UDP-N-acetylmuramoyl-L-alanyl-D-gamma-glutamyl-meso-2-6-diaminopimelate  (cytosol)
   Genes: F822_RS09750

6. UDP-N-acetylmuramoyl-L-alanyl-D-glutamyl-meso-2,6-diaminoheptanedioate:D-alanyl-D-alanine ligase(ADP-forming), EC 6.3.2.10, 6.3.2.15
   ATP + Ala-Ala + UDP-N-acetylmuramoyl-L-alanyl-D-gamma-glutamyl-meso-2-6-diaminopimelate => ADP + Phosphate + H+ + UDP-N-acetylmuramoyl-L-alanyl-D-glutamyl-6-carboxy-L-lysyl-D-alanyl- D-alanine  (cytosol)

7. meso-2,6-diaminoheptanedioate carboxy-lyase (L-lysine-forming), EC 4.1.1.20
   H+ + meso-2,6-Diaminopimelate => CO2 + L-Lysine  (cytosol)
   Genes: F822_RS05515 and F822_RS08525 and F822_RS00770

8. 2,3,4,5-Tetrahydrodipicolinate:NADP+ oxidoreductase, EC 1.3.1.26
   NADPH + H+ + Dihydrodipicolinate => NADP + tetrahydrodipicolinate  (cytosol)

Genes: F822_RS06705, F822_RS09750, F822_RS05515, F822_RS08525, F822_RS00770, F822_RS13075, F822_RS13070

Subsystem: Lysine biosynthesis